Flagellar assembly - Clostridium sp. MF28
KEGG pathway clom02040
Organism: Clostridium sp. MF28 (Prokaryotes > Bacteria > Clostridia > Clostridium)
Projected from a reference pathway through KEGG orthologs, so not all of it need apply to this organism.
Only part of this genome's gene assignments is listed here.
Class: Cellular Processes > Cell motility

Genes:
flgB (AXY43_09620): flagellar basal-body rod protein FlgB [K02387]
flgG (AXY43_09500): flagellar basal-body rod protein FlgF [K02391]
flgG (AXY43_09495): flagellar basal-body rod protein FlgG [K02392]
AXY43_09700: hypothetical protein [K02397]
flhA (AXY43_09530): flagellar biosynthesis protein FlhA [K02400]
AXY43_09590: EscN/YscN/HrcN family type III secretion system ATPase [K02412; EC 7.4.2.8]
AXY43_09585: flagellar biosynthesis protein FliJ [K02413]
AXY43_09545: flagellar biosynthesis protein flip [K02419]
AXY43_09540: flagellar biosynthetic protein FliQ [K02420]
AXY43_09675: flagellar protein FliS [K02422]
AXY43_22760: flagellar motor protein MotA [K02556]
AXY43_09535: flagellar biosynthetic protein FlhB [K13820]
